Porphyrin and chlorophyll metabolism in an organism or community that the file does not name
Subsystem of Tepidimicrobiaceae_MAG_09_testmultiplegenomes (TheMEMOLab/SalmonMicrobialGenomeAtlas_SMGA), a genome-scale metabolic model of an organism or community that the file does not name. It holds 16 reactions and 6 genes.
The model file names no subsystems; reactions are grouped by the subsystem or pathway that their identifiers have in BiGG, VMH, KEGG or MetaCyc, so a group may be only a fragment of its pathway.

1. 5 aminolevulinate hydro lyase adding 5 aminolevulinate and cyclizing porphobilinogen forming, EC 4.2.1.24
   2 5-Amino-4-oxopentanoate → 2 H2O + H+ + Porphobilinogen  (cytosol)
   Genes: unknown gene

2. porphobilinogen 4 2 carboxyethyl 3 carboxymethylpyrrol 2 ylmethyltransferase hydrolysing, EC 2.5.1.61, 4.3.1.8
   H2O + 4 Porphobilinogen → 4 Ammonium + Hydroxymethylbilane  (cytosol)
   Genes: unknown gene

3. Hydroxymethylbilane hydro lyasecyclizing, EC 4.2.1.75
   Hydroxymethylbilane → H2O + Uroporphyrinogen III  (cytosol)
   Genes: unknown gene

4. S adenosyl L methionine uroporphyrin III C methyltransferase, EC 2.1.1.107
   2 S-Adenosyl-L-methionine + Uroporphyrinogen III → H+ + 2 S-Adenosyl-L-homocysteine + Dihydrosirohydrochlorin  (cytosol)
   Genes: unknown gene

5. S Adenosyl L methionine uroporphyrin III C methyltransferase, EC 1.3.1.76
   NAD+ + Dihydrosirohydrochlorin → 2 H+ + NADH + Sirohydrochlorin  (cytosol)
   Genes: unknown gene

6. S Adenosyl L methionine uroporphyrin III C methyltransferase, EC 4.99.1.4
   Fe2+ + Sirohydrochlorin → 2 H+ + Siroheme  (cytosol)
   Genes: unknown gene

7. ATP cobIalamin Co beta adenosyltransferase, EC 2.5.1.17
   ATP + Cob(I)alamin → Inorganic triphosphate + Adenosylcobalamin  (cytosol)
   Genes: Tepidimicrobiaceae_MAG_09__testmultiplegenomes.RAST.CDS.654 or Tepidimicrobiaceae_MAG_09__testmultiplegenomes.RAST.CDS.1968

8. R05223, EC 2.7.8.26
   N1-(alpha-D-ribosyl)-5,6-dimethylbenzimidazole + Adenosine-GDP-cobinamide ⇌ H+ + GMP + Adenosylcobalamin  (cytosol)
   Genes: Tepidimicrobiaceae_MAG_09__testmultiplegenomes.RAST.CDS.1635

9. Nicotinate nucleotide dimethylbenzimidazole phospho D ribosyltransferase, EC 2.4.2.21
   Nicotinate D-ribonucleotide + 5,6-Dimethylbenzimidazole → H+ + Nicotinate + N1-(5-Phospho-alpha-D-ribosyl)-5,6-dimethylbenzimidazole  (cytosol)
   Genes: unknown gene

10. R04594, EC 3.1.3.73
   H2O + N1-(5-Phospho-alpha-D-ribosyl)-5,6-dimethylbenzimidazole → Phosphate + N1-(alpha-D-ribosyl)-5,6-dimethylbenzimidazole  (cytosol)
   Genes: unknown gene

11. ATP cobIyrinic acid a c diamide Cobeta adenosyltransferase, EC 2.5.1.17
   ATP + H+ + Cob(I)yrinate a,c diamide → Inorganic triphosphate + Adenosyl cobyrinate diamide  (cytosol)
   Genes: Tepidimicrobiaceae_MAG_09__testmultiplegenomes.RAST.CDS.654 or Tepidimicrobiaceae_MAG_09__testmultiplegenomes.RAST.CDS.1968

12. R05225, EC 6.3.5.10
   4 ATP + 4 H2O + 4 L-Glutamine + Adenosyl cobyrinate diamide → 4 H+ + 4 ADP + 4 Phosphate + 4 L-Glutamate + Adenosyl-cobyric acid  (cytosol)
   Genes: Tepidimicrobiaceae_MAG_09__testmultiplegenomes.RAST.CDS.1637 or Tepidimicrobiaceae_MAG_09__testmultiplegenomes.RAST.CDS.279

13. ATP cobinamide Cobeta adenosyltransferase, EC 2.5.1.17
   ATP + H+ + Cobinamide → Inorganic triphosphate + Adenosyl cobinamide  (cytosol)
   Genes: Tepidimicrobiaceae_MAG_09__testmultiplegenomes.RAST.CDS.654 or Tepidimicrobiaceae_MAG_09__testmultiplegenomes.RAST.CDS.1968

14. R05221, EC 2.7.1.156
   ATP + Adenosyl cobinamide → H+ + ADP + Adenosyl cobinamide phosphate  (cytosol)
   Genes: Tepidimicrobiaceae_MAG_09__testmultiplegenomes.RAST.CDS.1634

15. R05222, EC 2.7.7.62
   GTP + Adenosyl cobinamide phosphate → H+ + Diphosphate + Adenosine-GDP-cobinamide  (cytosol)
   Genes: Tepidimicrobiaceae_MAG_09__testmultiplegenomes.RAST.CDS.1634

16. R06558, EC 2.7.1.156
   GTP + Adenosyl cobinamide → H+ + GDP + Adenosyl cobinamide phosphate  (cytosol)
   Genes: Tepidimicrobiaceae_MAG_09__testmultiplegenomes.RAST.CDS.1634

Genes: Tepidimicrobiaceae_MAG_09__testmultiplegenomes.RAST.CDS.654, Tepidimicrobiaceae_MAG_09__testmultiplegenomes.RAST.CDS.1968, Tepidimicrobiaceae_MAG_09__testmultiplegenomes.RAST.CDS.1634, Tepidimicrobiaceae_MAG_09__testmultiplegenomes.RAST.CDS.1635, Tepidimicrobiaceae_MAG_09__testmultiplegenomes.RAST.CDS.1637, Tepidimicrobiaceae_MAG_09__testmultiplegenomes.RAST.CDS.279